132 (SBRG/bigg_models): Cysteine Metabolism
Organism: an organism or community that the file does not name
14 reactions and 25 genes.

1. Alanyl aminopeptidase (cys-gly), EC 3.4.11.1, 3.4.11.2, 3.4.11.23
   H2O + Cys-Gly => Glycine + L-Cysteine  (cytosol)
   Genes: ECED1_0271 or ECED1_0962 or ECED1_5113 or ECED1_2954

2. Cysteine Desulfhydrase, EC 4.4.1.1, 4.4.1.28, 4.4.1.8
   H2O + L-Cysteine => Hydrogen sulfide + Ammonium + Pyruvate  (cytosol)
   Genes: ECED1_4399 or ECED1_3658

3. Cysteine synthase, EC 2.5.1.47, 2.5.1.65
   O-Acetyl-L-serine + Hydrogen sulfide => H+ + L-Cysteine + Acetate  (cytosol)
   Genes: ECED1_2858 or ECED1_2864

4. D-cysteine desulfhydrase, EC 4.4.1.15
   H2O + D-Cysteine => Hydrogen sulfide + Ammonium + Pyruvate  (cytosol)
   Genes: ECED1_2184

5. L-cysteine sulfinic acid desulfurase, EC 4.1.1.12, 4.4.1.1
   2 H+ + 3-Sulfino-L-alanine => L-Alanine + sulfur dioxide  (cytosol)
   Genes: ECED1_3264

6. 3-mercaptopyruvate sulfurtransferase, EC 2.8.1.2
   Mercaptopyruvate + Hydrogen cyanide => H+ + Thiocyanate + Pyruvate  (cytosol)
   Genes: ECED1_2952

7. Sulfate adenyltransferase, EC 2.7.7.4
   GTP + Sulfate + ATP + H2O => Adenosine 5'-phosphosulfate + GDP + Diphosphate + Phosphate  (cytosol)
   Genes: ECED1_3207 and ECED1_3208

8. Adenylyl-sulfate kinase, EC 2.7.1.25
   Adenosine 5'-phosphosulfate + ATP => H+ + ADP + 3'-Phosphoadenylyl sulfate  (cytosol)
   Genes: ECED1_3206

9. Phosphoadenylyl-sulfate reductase (thioredoxin), EC 1.8.4.8
   Reduced thioredoxin + 3'-Phosphoadenylyl sulfate => 2 H+ + Adenosine 3',5'-bisphosphate + Sulfite + Oxidized thioredoxin  (cytosol)
   Genes: (ECED1_3211 and ECED1_3014) or (ECED1_3211 and ECED1_4466)

10. 3',5'-bisphosphate nucleotidase, EC 3.1.3.7, 3.1.3.97
   Adenosine 3',5'-bisphosphate + H2O => Phosphate + AMP  (cytosol)
   Genes: ECED1_5073

11. SULRi
   3 Nicotinamide adenine dinucleotide phosphate - reduced + Sulfite + 5 H+ => Hydrogen sulfide + 3 H2O + 3 Nicotinamide adenine dinucleotide phosphate  (cytosol)
   Genes: ECED1_3212 and ECED1_3213

12. Phosphoadenylyl-sulfate reductase (glutaredoxin), EC 1.8.4.8
   3'-Phosphoadenylyl sulfate + glutaredoxin (reduced) => 2 H+ + glutaredoxin (oxidized) + Sulfite + Adenosine 3',5'-bisphosphate  (cytosol)
   Genes: (ECED1_3211 and ECED1_0813) or (ECED1_3211 and ECED1_1208) or (ECED1_3211 and ECED1_1853) or (ECED1_3211 and ECED1_4296)

13. Serine O-acetyltransferase, EC 2.3.1.30
   L-Serine + Acetyl-CoA <=> Coenzyme A + O-Acetyl-L-serine  (cytosol)
   Genes: ECED1_4293

14. S-sulfo-L-cysteine sulfite lyase
   2 Reduced glutathione + S-Sulfo-L-cysteine => Oxidized glutathione + H+ + L-Cysteine + Sulfite  (cytosol)

Genes: ECED1_3206, ECED1_0271, ECED1_0962, ECED1_5113, ECED1_2954, ECED1_5073, ECED1_2184, ECED1_4399, ECED1_3658, ECED1_2858, ECED1_2864, ECED1_3264, ECED1_2952, ECED1_3211, ECED1_3014, ECED1_4466, ECED1_0813, ECED1_1208, ECED1_1853, ECED1_4296, ECED1_3207, ECED1_3208, ECED1_4293, ECED1_3212, ECED1_3213